De Novo Triacylglycerol Biosynthesis TG(10:0/21:0/22:0) (SMP0026815, PW027690)

Organism: Homo sapiens
Category: Metabolite Pathway / Metabolic

Description:
A triglyceride (TG, triacylglycerol, TAG, or triacylglyceride) is an ester derived from glycerol and three fatty acids. Triglycerides are the main constituents of body fat in humans and other animals, as well as vegetable fat. They are also present in the blood to enable the bidirectional transference of adipose fat and blood glucose from the liver, and are a major component of human skin oils. (Wikipedia) De novo biosynthesis of triglycerides is also known as the phosphatidic acid pathway, and it is mainly associated with the liver and adipose tissue. All membrane-localized enzymes are coloured dark green in the image. First, dihydroxyacetone phosphate (or glycerone phosphate) from glycolysis is used by the cytosolic enzyme glycerol-3-phosphate dehydrogenase [NAD(+)] to synthesize sn-glycerol 3-phosphate. Second, the mitochondrial outer membrane enzyme glycerol-3-phosphate acyltransferase esterifies an acyl-group to the sn-1 position of sn-glycerol 3-phosphate to form 1-acyl-sn-glycerol 3-phosphate (lysophosphatidic acid or LPA). The next three steps are localized to the endoplasmic reticulum membrane. The enzyme 1-acyl-sn-glycerol-3-phosphate acyltransferase converts LPA into phosphatidic acid (1,2-diacyl-sn-glycerol 3-phosphate) by esterifying an acyl-group to the sn-2 position of the glycerol backbone. Next, magnesium-dependent phosphatidate phosphatase catalyzes the conversion of phosphatidic acid into diacylglycerol. Last, the enzyme diacylglycerol O-acyltransferase synthesizes triacylglycerol from diacylglycerol and a fatty acyl-CoA.

Reactions and transport:
1. NADH + Dihydroxyacetone phosphate + Hydrogen Ion => NAD + Glycerol 3-phosphate; catalyst: Glycerol-3-phosphate dehydrogenase [NAD(+)], cytoplasmic (GPD1)
2. Decanoyl-CoA + Glycerol 3-phosphate => Coenzyme A + LPA(10:0/0:0); catalyst: Glycerol-3-phosphate acyltransferase 1, mitochondrial (GPAM)
3. Heneicosanoyl-CoA + LPA(10:0/0:0) => Coenzyme A + PA(10:0/21:0); catalyst: 1-acyl-sn-glycerol-3-phosphate acyltransferase alpha (AGPAT1)
4. Water + PA(10:0/21:0) => DG(10:0/21:0/0:0) + Phosphate; catalyst: Phosphatidate phosphatase LPIN1 (LPIN1)
5. DG(10:0/21:0/0:0) + Docosanoyl-CoA => Coenzyme A + TG(10:0/21:0/22:0); catalyst: Diacylglycerol O-acyltransferase 1 (DGAT1)

Linked pathways:
Glycolysis via Dihydroxyacetone phosphate

Proteins:
Glycerol-3-phosphate acyltransferase 1, mitochondrial (GPAM, Q9HCL2); Glycerol-3-phosphate dehydrogenase [NAD(+)], cytoplasmic (GPD1, P21695); 1-acyl-sn-glycerol-3-phosphate acyltransferase alpha (AGPAT1, Q99943); Diacylglycerol O-acyltransferase 1 (DGAT1, O75907); Phosphatidate phosphatase LPIN1 (LPIN1, Q14693)

Metabolites:
Coenzyme A; DG(10:0/21:0/0:0); Decanoyl-CoA; Dihydroxyacetone phosphate; Docosanoyl-CoA; Glycerol 3-phosphate; Heneicosanoyl-CoA; Hydrogen Ion; LPA(10:0/0:0); NAD; NADH; PA(10:0/21:0); Phosphate; TG(10:0/21:0/22:0); Water

References:
PMID 18238778, PMID 21873652, PMID 16214399, PMID 8944226, PMID 24549054, PMID 7772607, PMID 14702039, PMID 17974005